Glycolysis / Gluconeogenesis in an organism or community that the file does not name
Subsystem of GCF_022693435.1 (pascalaldo/bigg_models_data), a genome-scale metabolic model of an organism or community that the file does not name. It holds 25 reactions and 39 genes.
The model file names no subsystems; reactions are grouped by the subsystem or pathway that their identifiers have in BiGG, VMH, KEGG or MetaCyc, so a group may be only a fragment of its pathway.

- H2O + Salicin 6-phosphate ⇌ 2-(Hydroxymethyl)phenol + D-Glucose 6-phosphate in the cytosol. 6-phospho-beta-glucosidase (EC 3.2.1.86), encoded by CLOINNGCF_022693435_01255.
- D-Glucose 6-phosphate + H2O → D-Glucose + Phosphate in the cytosol. Glucose-6-phosphate phosphatase (EC 3.1.3.58, 3.1.3.9), encoded by CLOINNGCF_022693435_02770 or CLOINNGCF_022693435_03365 or CLOINNGCF_022693435_03650 or CLOINNGCF_022693435_17000.
- D-Glucose (glc__bD_c) ⇌ D-Glucose (glc__D_c) in the cytosol. Aldose 1-epimerase (glucose), encoded by CLOINNGCF_022693435_06225.
- Alpha D-glucose ⇌ D-Glucose in the cytosol. GalMr_2, encoded by CLOINNGCF_022693435_09405.
- ATP + D-Glucose → ADP + D-Glucose 6-phosphate + H+ in the cytosol. Hexokinase (D-glucose:ATP) (EC 2.7.1.1, 2.7.1.2), encoded by CLOINNGCF_022693435_02680 or CLOINNGCF_022693435_03715.
- D-Glucose 6-phosphate ⇌ D-Fructose 6-phosphate in the cytosol. Glucose-6-phosphate isomerase (EC 5.3.1.9), encoded by CLOINNGCF_022693435_06440 or CLOINNGCF_022693435_14465.
- Beta D glucose 6 phosphate ⇌ D-Fructose 6-phosphate in the cytosol. Glucose 6 phosphate isomerase (EC 5.3.1.9), encoded by CLOINNGCF_022693435_14465.
- ATP + D-Fructose 6-phosphate → ADP + D-Fructose 1,6-bisphosphate + H+ in the cytosol. Phosphofructokinase (EC 2.7.1.11), encoded by CLOINNGCF_022693435_03780 or CLOINNGCF_022693435_10530.
- D-Fructose 1,6-bisphosphate ⇌ Dihydroxyacetone phosphate + Glyceraldehyde 3-phosphate in the cytosol. Fructose-bisphosphate aldolase (EC 4.1.2.13), encoded by CLOINNGCF_022693435_00050 or CLOINNGCF_022693435_00590 or CLOINNGCF_022693435_01535 or CLOINNGCF_022693435_16455 or CLOINNGCF_022693435_19230 or CLOINNGCF_022693435_19565 or CLOINNGCF_022693435_19625 or CLOINNGCF_022693435_20095.
- Dihydroxyacetone phosphate ⇌ Glyceraldehyde 3-phosphate in the cytosol. Triose-phosphate isomerase (EC 5.3.1.1), encoded by CLOINNGCF_022693435_19365 or CLOINNGCF_022693435_19370.
- Glyceraldehyde 3-phosphate + NAD+ + Phosphate ⇌ 3-Phospho-D-glyceroyl phosphate + H+ + NADH in the cytosol. Glyceraldehyde-3-phosphate dehydrogenase (EC 1.2.1.12, 1.2.1.59), encoded by CLOINNGCF_022693435_07815.
- 3-Phospho-D-glyceroyl phosphate + H+ + NADPH → Glyceraldehyde 3-phosphate + NADP+ + Phosphate in the cytosol. Glyceraldehyde-3-phosphate dehydrogenase (NAD(P)+) (phosphorylating) (EC 1.2.1.13, 1.2.1.59), encoded by CLOINNGCF_022693435_07815.
- 3-Phospho-D-glycerate + ATP ⇌ 3-Phospho-D-glyceroyl phosphate + ADP in the cytosol. Phosphoglycerate kinase (EC 2.7.2.3), encoded by CLOINNGCF_022693435_19365.
- D-Fructose 1,6-bisphosphate + H2O → D-Fructose 6-phosphate + Phosphate in the cytosol. Fructose-bisphosphatase (EC 3.1.3.11), encoded by CLOINNGCF_022693435_09380.
- Alpha-D-glucose 6 phosphate ⇌ D-Fructose 6-phosphate in the cytosol. Glucose-6-phosphateisomerase,glycosome, encoded by CLOINNGCF_022693435_14465.
- D-Glycerate 2-phosphate ⇌ H2O + Phosphoenolpyruvate in the cytosol. Enolase (EC 4.2.1.11), encoded by CLOINNGCF_022693435_07875.
- ADP + H+ + Phosphoenolpyruvate → ATP + Pyruvate in the cytosol. Pyruvate kinase (EC 2.7.1.40), encoded by CLOINNGCF_022693435_03775 or CLOINNGCF_022693435_12060.
- L-Lactate + NAD+ ⇌ H+ + NADH + Pyruvate in the cytosol. L-lactate dehydrogenase (EC 1.1.1.27), encoded by CLOINNGCF_022693435_22385.
- CoA + 2 Oxidized ferredoxin + Pyruvate → Acetyl-CoA + CO2 + 2 Reduced ferredoxin + H+ in the cytosol. Pyruvate-ferredoxin oxidoreductase (EC 1.2.7.1, 1.2.7.11), encoded by CLOINNGCF_022693435_09275.
- D-Glucose 1-phosphate + H2O → D-Glucose + Phosphate in the cytosol. Glucose-1-phosphatase (EC 3.1.3.10), encoded by CLOINNGCF_022693435_03365 or CLOINNGCF_022693435_09035 or CLOINNGCF_022693435_09380.
- ATP + D-Glucose 1-phosphate + H+ → ADPglucose + Diphosphate in the cytosol. Glucose-1-phosphate adenylyltransferase (EC 2.7.7.27), encoded by CLOINNGCF_022693435_15070 or CLOINNGCF_022693435_19085 or CLOINNGCF_022693435_19090 or (CLOINNGCF_022693435_19085 and CLOINNGCF_022693435_19090).
- ATP + Alpha D-glucose → ADP + Alpha-D-glucose 6 phosphate + H+ in the cytosol. Glucokinase/hexokinase (glc-A), encoded by CLOINNGCF_022693435_02680.
- D-Glycerate 2-phosphate ⇌ 3-Phospho-D-glycerate in the cytosol. Phosphoglycerate mutase (EC 5.4.2.1, 5.4.2.11, 5.4.2.12), encoded by CLOINNGCF_022693435_00555 or CLOINNGCF_022693435_10770 or CLOINNGCF_022693435_14335 or CLOINNGCF_022693435_16760.
- Glycogen C6H10O5 → Branching glycogen in the cytosol. 1,4-alpha-glucan branching enzyme (glycogen -> bglycogen) (EC 2.4.1.18), encoded by CLOINNGCF_022693435_07525.
- Branching glycogen → Glycogen C6H10O5 in the cytosol. Glycogen debranching enzyme (bglycogen -> glycogen) (EC 2.4.1.18), no gene assigned.